Reactions with no subsystem in Ruminococcus sp. CAG:403 (metagenomic species pangenome msp_0405) (part 1 of 2)
Subsystem of Gut microbiome atlas model msp_0405, a genome-scale metabolic model of Ruminococcus sp. CAG:403 (metagenomic species pangenome msp_0405). It holds 365 reactions.

reaction | equation | compartment | EC | gene rule | PMID
Triphosphate phosphohydrolase | Phosphate + PPi → H2O + Triphosphate | cytosol | 3.6.1.25, 3.6.1.1 | - | -
ATP:polyphosphate phosphotransferase | ADP + H+ + Triphosphate → ATP + PPi | cytosol | 2.7.4.1 | - | -
adenylate kinase (Inorganic triphosphate) | AMP + H+ + Triphosphate ⇌ ADP + PPi | cytosol | 2.7.4.3 | - | -
Adenosine 3',5'-bisphosphate 3'(2')-phosphohydrolase | H2O + Adenosine 3-5-bisphosphate → Phosphate + AMP + H+ | cytosol | 3.1.3.7 | - | -
S-Adenosyl-L-homocysteine aminohydrolase | NH3 + S-Inosyl-L-homocysteine → H2O + S-Adenosyl-homocysteine + H+ | cytosol | 3.5.4.28 | - | -
S-Adenosyl-L-methionine:uroporphyrin-III C-methyltransferase | 2 S-Adenosyl-L-methionine + 2 H+ + Uroporphyrin III ⇌ 2 S-Adenosyl-homocysteine + Sirohydrochlorin | cytosol | 2.1.1.107 | - | -
uroporphyrinogen methyltransferase | 2 S-Adenosyl-L-methionine + UroporphyrinogenIII ⇌ 2 S-Adenosyl-homocysteine + 4 H+ + Sirohydrochlorin | cytosol | 2.1.1.107 | - | -
sirohydrochlorin ferrochelatase | Fe2+ + Sirohydrochlorin ⇌ 2 H+ + Siroheme | cytosol | - | - | -
Biomass_Bacteria | 54.613 H2O + 59.98 ATP + 0.001787 NAD + 4.5e-05 NADH + 0.000335 NADPH + 0.000112 NADP + 0.000168 CoA + 0.01128 NH3 + 0.000223 FAD + 0.000223 Pyridoxal phosphate + 0.000223 S-Adenosyl-L-methionine + 0.000279 Acetyl-CoA + 0.2557 L-Glutamate + 0.000223 Heme + 0.003008 Mn2+ + 0.5953 Glycine + 0.003008 Zn2+ + 0.4991 L-Alanine + 0.2091 GTP + 0.3334 L-Lysine + 0.2342 L-Aspartate + 0.000223 GSH + 0.00376 Sulfate + 0.2874 L-Arginine + 0.1298 CTP + 0.2557 L-Glutamine + 0.2097 L-Serine + 0.000223 TPP + 0.003008 Cu2+ + 0.1493 L-Methionine + 0.1401 UTP + 0.004512 Ca2+ + 0.05523 L-Tryptophan + 0.18 L-Phenylalanine + 0.134 L-Tyrosine + 3.1e-05 Malonyl-CoA + 9.8e-05 Succinyl-CoA + 0.08899 L-Cysteine + 0.000223 Tetrahydrofolate + 0.004512 Cl- + 0.4378 L-Leucine + 0.02481 dATP + 0.03327 Putrescine + 0.0921 L-Histidine + 0.000223 5-10-Methylenetetrahydrofolate + 0.2148 L-Proline + 0.2342 L-Asparagine + 0.003008 Co2+ + 0.4119 L-Valine + 0.2465 L-Threonine + 0.000223 10-Formyltetrahydrofolate + 0.000223 Chorismate + 0.000223 Riboflavin + 0.02561 dGTP + 0.007519 Mg + 0.006744 Spermidine + 0.2823 L-Isoleucine + 0.000223 5-Methyltetrahydrofolate + 0.02561 dCTP + 0.02481 TTP + 0.000223 Siroheme + 5.5e-05 Bactoprenyl diphosphate + 0.006767 Fe2+ + 0.006767 fe3 + 0.001345 two linked disacharide tripeptide murein units (uncrosslinked, middle of chain) + 0.000605 two disacharide linked murein units, tripeptide crosslinked tetrapeptide (A2pm->D-ala) (middle of chain) + 0.005381 two linked disacharide tetrapeptide murein units (uncrosslinked, middle of chain) + 0.005448 two disacharide linked murein units, tetrapeptide corsslinked tetrapeptide (A2pm->D-ala) (middle of chain) + 0.000673 three disacharide linked murein units (tetrapeptide crosslinked tetrapeptide (A2pm->D-ala) & tetrapeptide corsslinked tetrapeptide (A2pm->D-ala)) (middle of chain) → 59.81 ADP + 58.8062 Phosphate + 0.7498 PPi + 59.81 H+ + Biomass | cytosol | - | - | -
D-Mannose-6-phosphate ketol-isomerase | D-mannose-6-phosphate ⇌ D-fructose-6-phosphate | cytosol | 5.3.1.8 | - | -
Pyrophosphate:D-fructose-6-phosphate 1-phosphotransferase | PPi + D-fructose-6-phosphate → Phosphate + H+ + D-fructose-1,6-bisphosphate | cytosol | 2.7.1.90 | - | -
CTP:D-fructose-6-phosphate 1-phosphotransferase | CTP + D-fructose-6-phosphate → CDP + D-fructose-1,6-bisphosphate | cytosol | 2.7.1.11 | - | -
CTP:pyruvate O2-phosphotransferase | Phosphoenolpyruvate + CDP → Pyruvate + CTP | cytosol | 2.7.1.40 | - | -
Cystathionine L-homocysteine-lyase (deaminating) | H2O + Cystathionine ⇌ NH3 + Pyruvate + Homocysteine | cytosol | 4.4.1.8 | - | -
2-Acetolactate pyruvate-lyase (carboxylating) | TPP + ALCTT ⇌ Pyruvate + 2-Hydroxyethyl-ThPP | cytosol | 2.2.1.6 | - | -
rxn05938 | CoA + Pyruvate + Oxidizedferredoxin → CO2 + Acetyl-CoA + H+ + Reducedferredoxin | cytosol | 1.2.7.1 | - | -
Acetyl-CoA:maltose O-acetyltransferase | Acetyl-CoA + Maltose → CoA + Acetyl-maltose | cytosol | 2.3.1.79 | - | -
Acetyl-CoA:kanamycin-B N6'-acetyltransferase | Acetyl-CoA + Bekanamycin → CoA + H+ + N6'-Acetylkanamycin-B | cytosol | 2.3.1.82 | - | -
Acyl-CoA:acetate CoA-transferase | Acetate + Acyl-CoA ⇌ Acetyl-CoA + Alkanate | cytosol | 2.8.3.8 | - | -
Acetyl-CoA:carbon-dioxide ligase (ADP-forming) | Acetyl-CoA + Carboxybiotin-carboxyl-carrier protein → Malonyl-CoA + Holo-[carboxylase] | cytosol | 6.4.1.2 | - | -
biotin-carboxyl-carrier-protein:carbon-dioxide ligase (ADP-forming) | ATP + H2CO3 + Holo-[carboxylase] ⇌ ADP + Phosphate + H+ + Carboxybiotin-carboxyl-carrier protein | cytosol | 6.3.4.14 | - | -
D-glucose O-acetyltransferase | Acetyl-CoA + D-Glucose → CoA + 6-Acetyl-D-glucose | cytosol | 2.3.1.79 | - | -
Acetyl-CoA:hexanoate-CoA transferase | Acetyl-CoA + Hexanoate ⇌ Acetate + Hexanoyl-CoA | cytosol | 2.8.3.8 | - | -
O-Acetylhomoserine succinate-lyase (adding cysteine) | Selenocysteine + O-Acetylhomoserine ⇌ Acetate + H+ + Selenocystathionine | cytosol | 2.5.1.48 | - | -
Selenocystathionine Lysteine-lyase (deaminating) | H2O + Selenocystathionine ⇌ NH3 + 2-Oxobutyrate + Selenocysteine | cytosol | 4.4.1.1 | - | -
(S)-2-Aceto-2-hydroxybutanoate pyruvate-lyase (carboxylating) | 2-Oxobutyrate + 2-Hydroxyethyl-ThPP → TPP + 2-Aceto-2-hydroxybutanoate | cytosol | 2.2.1.6 | - | -
D-xylulose-5-phosphate:thiamin diphosphate | TPP + D-Xylulose5-phosphate ⇌ Glyceraldehyde3-phosphate + 2-(1,2-Dihydroxyethyl)-TPP | cytosol | 2.2.1.1, 2.2.1.3 | - | -
D-Sedoheptulose-7-phosphate:thiamin diphosphate | TPP + Sedoheptulose7-phosphate ⇌ ribose-5-phosphate + 2-(1,2-Dihydroxyethyl)-TPP | cytosol | 2.2.1.1 | - | -
thiamin diphosphatase, extracellular | 2 H2O + TPP → 2 Phosphate + 2 H+ + Thiamin | cytosol | 3.1.3.2 | - | -
2-oxobutanoate:ferredoxin 2-oxidoreductase (CoA-propionylating) | CoA + 2-Oxobutyrate + Oxidizedferredoxin ⇌ CO2 + H+ + Propionyl-CoA + Reducedferredoxin | cytosol | 1.2.7.1, 1.2.7.2 | - | -
L-Glutamate:ferredoxin oxidoreductase (transaminating) | 2 L-Glutamate + Oxidizedferredoxin ⇌ 2-Oxoglutarate + L-Glutamine + 2 H+ + Reducedferredoxin | cytosol | 1.4.7.1 | - | -
Oxalosuccinate:NADP+ oxidoreductase (decarboxylating) | NADPH + CO2 + 2-Oxoglutarate → NADP + 2 H+ + Oxalosuccinate | cytosol | 1.1.1.42 | - | -
2-oxoglutarate synthase (rev) | CO2 + H+ + Succinyl-CoA + Reducedferredoxin ⇌ CoA + 2-Oxoglutarate + Oxidizedferredoxin | cytosol | 1.2.7.3 | - | -
rxn11732 | NADH + 2-Oxoglutarate + H+ → NAD + 2-Hydroxyglutarate | cytosol | 1.1.1.95 | - | -
Reduced ferredoxin:H+ oxidoreductase | 2 Oxidizedferredoxin + H2 → 2 H+ + 2 Reducedferredoxin | cytosol | 1.12.7.2 | - | -
Hydrogen-sulfide:ferredoxin oxidoreductase | 7 H+ + Sulfite + 3 Reducedferredoxin → 3 H2O + H2S + 3 Oxidizedferredoxin | cytosol | 1.8.7.1 | - | -
Ferredoxin:NADP+ oxidoreductase | NADP + H+ + Reducedferredoxin ⇌ NADPH + Oxidizedferredoxin | cytosol | 1.18.1.2 | - | -
Hydrogen-sulfide:ferredoxin oxidoreductase | 3 H2O + Selenide + 6 Oxidizedferredoxin ⇌ 6 H+ + Selenite + 6 Reducedferredoxin | cytosol | 1.8.7.1 | - | -
AMP,sulfite:(acceptor) oxidoreductase | AMP + Cytochrome c3+ + Selenite → 2 H+ + Cytochrome c2+ + Adenylylselenate | cytosol | 1.8.99.2 | - | -
AMP,sulfite:(acceptor) oxidoreductase | 2 Cytochrome c2+ + Adenylylselenate → AMP + 2 Cytochrome c3+ + Selenite | cytosol | 1.8.99.2 | - | -
ATP:adenylylsulfate 3'-phosphotransferase | ATP + Adenylylselenate ⇌ ADP + H+ + 3'-Phosphoadenylylselenate | cytosol | 2.7.1.25 | - | -
3-(indol-3-yl)pyruvate:ferredoxin oxidoreductase | CO2 + H+ + S-2-(Indol-3-yl)acetyl-CoA + Reducedferredoxin → CoA + Indolepyruvate + Oxidizedferredoxin | cytosol | 1.2.7.8 | - | -
Spermidine acetyltransferase (N8) | Acetyl-CoA + Spermidine → CoA + H+ + N8-Acetylspermidine | cytosol | 2.3.1.57 | - | -
Spermidine acetyltransferase (spermine) | 2 Acetyl-CoA + Spermine → 2 CoA + 2 H+ + N1,N12-Diacetylspermine | cytosol | 2.3.1.57 | - | -
Acetyl-CoA:histone acetyltransferase | Acetyl-CoA + Histone-L-lysine → CoA + Acetylhistone | cytosol | 2.3.1.48 | - | -
acetyl-CoA:phosphinothricin N-acetyltransferase | Acetyl-CoA + Phosphinothricin ⇌ CoA + N-Acetylphinothricin | cytosol | 2.3.1.183 | - | -
Phosphoenolpyruvate:protein-L-histidine N-pros-phosphotransferase | Pyruvate + H+ + Protein N-pros-phosphohistidine → Phosphoenolpyruvate + Protein histidine | cytosol | 2.7.3.9 | - | -
UTP:pyruvate O2-phosphotransferase | UDP + Phosphoenolpyruvate → Pyruvate + UTP | cytosol | 2.7.1.40 | - | -
PDH2 | CoA + Pyruvate + FMN + H+ → CO2 + Acetyl-CoA + FMNH2 | cytosol | 1.2.7.1 | - | -
TMDSf | 5-10-Methylenetetrahydrofolate + dUMP + FMNH2 ⇌ FMN + Tetrahydrofolate + dTMP | cytosol | 2.1.1.45 | - | -
rxn90004 | Pyruvate + dCTP ⇌ Phosphoenolpyruvate + dCDP | cytosol | 2.7.1.40 | - | -
ITP:pyruvate O2-phosphotransferase | Phosphoenolpyruvate + IDP → Pyruvate + ITP | cytosol | 2.7.1.40 | - | -
rxn90005 | Pyruvate + TTP ⇌ Phosphoenolpyruvate + dTDP | cytosol | 2.7.1.40 | - | -
ITP:D-fructose-6-phosphate 1-phosphotransferase | ITP + D-fructose-6-phosphate → IDP + D-fructose-1,6-bisphosphate | cytosol | 2.7.1.11 | - | -
adentylate kinase (ITP) | AMP + ITP ⇌ ADP + IDP | cytosol | 2.7.4.3 | - | -
ITP:Sedoheptulose 7-phosphate 1-phosphotransferase | ITP + Sedoheptulose7-phosphate → IDP + Sedoheptulose 1,7-bisphosphate | cytosol | 2.7.1.11 | - | -
UTP:D-fructose-6-phosphate 1-phosphotransferase | UTP + D-fructose-6-phosphate → UDP + D-fructose-1,6-bisphosphate | cytosol | 2.7.1.11 | - | -
UTP:Sedoheptulose 7-phosphate 1-phosphotransferase | UTP + Sedoheptulose7-phosphate → UDP + Sedoheptulose 1,7-bisphosphate | cytosol | 2.7.1.11 | - | -
UDP-N-acetylglucosamine diphosphorylase | UTP + N-Acetyl-D-glucosamine1-phosphate ⇌ PPi + UDP-N-acetyl-D-galactosamine | cytosol | 2.7.7.23 | - | -
UDP-N-acetyl-D-galactosamine pyrophosphohydrolase (periplasm) | H2O + UDP-N-acetyl-D-galactosamine → UMP + N-Acetyl-D-galactosamine 1-phosphate | cytosol | 3.6.1.45 | - | -
UDPMurAc(oyl-L-Ala-D-gamma-Glu-L-Lys-D-Ala-D-Ala):undecaprenyl- | Undecaprenylphosphate + UDP-N-acetylmuramoyl-L-alanyl-D-glutamyl-L-lysyl-D-alanyl-D-alanine ⇌ UMP + N-acetylmuramoyl-L-alanyl-D-glutamyl-L-lysyl-D-alanyl-D-alanine-diphosphoundecaprenol | cytosol | 2.7.8.13 | - | -
UDP-N-acetylglucosamine-N-acetylmuramyl-(pentapeptide)pyrophosphoryl-undecaprenol N-acetylglucosamine transferase | UDP-N-acetylglucosamine + N-acetylmuramoyl-L-alanyl-D-glutamyl-L-lysyl-D-alanyl-D-alanine-diphosphoundecaprenol ⇌ UDP + Undecaprenyl-diphospho-N-acetylmuramoyl-(N-acetylglucosamine)-L-alanyl-D-glutamyl-L-lysyl-D-alanyl-D-alanine | cytosol | 2.4.1.227 | - | -
Undecaprenyl-diphospho-N-acetylmuramoyl-(N-acetylglucosamine)- | ATP + NH3 + Undecaprenyl-diphospho-N-acetylmuramoyl-(N-acetylglucosamine)-L-alanyl-D-glutamyl-L-lysyl-D-alanyl-D-alanine → ADP + Phosphate + H+ + Undecaprenyl-diphospho-N-acetylmuramoyl-(N-acetylglucosamine)-L-alanyl-D-glutaminyl-L-lysyl-D-alanyl-D-alanine | cytosol | 6.3.1.2 | - | -
CTP:Sedoheptulose 7-phosphate 1-phosphotransferase | CTP + Sedoheptulose7-phosphate → CDP + Sedoheptulose 1,7-bisphosphate | cytosol | 2.7.1.11 | - | -
CDP-diacylglycerol synthetase (n-C12:0) | CTP + 1,2-didodecanoyl-sn-glycerol 3-phosphate ⇌ PPi + CDP-1,2-didodecanoylglycerol | cytosol | 2.7.7.41 | - | -
Phosphatidylglycerol synthase (n-C12:0) | Glycerol-3-phosphate + CDP-1,2-didodecanoylglycerol ⇌ CMP + Phosphatidylglycerophosphate didodecanoyl | cytosol | 2.7.8.5 | - | -
CDP-diacylglycerol synthetase (n-C14:0) | CTP + 1,2-ditetradecanoyl-sn-glycerol 3-phosphate ⇌ PPi + CDP-1,2-ditetradecanoylglycerol | cytosol | 2.7.7.41 | - | -
Phosphatidylglycerol synthase (n-C14:0) | Glycerol-3-phosphate + CDP-1,2-ditetradecanoylglycerol ⇌ CMP + Phosphatidylglycerophosphate ditetradecanoyl | cytosol | 2.7.8.5 | - | -
CDP-diacylglycerol synthetase (n-C14:1) | CTP + 1,2-ditetradec-7-enoyl-sn-glycerol 3-phosphate ⇌ PPi + CDP-1,2-ditetradec-7-enoylglycerol | cytosol | 2.7.7.41 | - | -
Phosphatidylglycerol synthase (n-C14:1) | Glycerol-3-phosphate + CDP-1,2-ditetradec-7-enoylglycerol ⇌ CMP + Phosphatidylglycerophosphate ditetradec-7-enoyl | cytosol | 2.7.8.5 | - | -
CDP-diacylglycerol synthetase (n-C16:0) | CTP + 1,2-dihexadecanoyl-sn-glycerol 3-phosphate ⇌ PPi + CDP-1,2-dihexadecanoylglycerol | cytosol | 2.7.7.41 | - | -
Phosphatidylglycerol synthase (n-C16:0) | Glycerol-3-phosphate + CDP-1,2-dihexadecanoylglycerol → CMP + Phosphatidylglycerophosphate dihexadecanoyl | cytosol | 2.7.8.5 | - | -
CDP-diacylglycerol synthetase (n-C16:1) | CTP + 1,2-dihexadec-9-enoyl-sn-glycerol 3-phosphate ⇌ PPi + CDP-1,2-dihexadec-9-enoylglycerol | cytosol | 2.7.7.41 | - | -
Phosphatidylglycerol synthase (n-C16:1) | Glycerol-3-phosphate + CDP-1,2-dihexadec-9-enoylglycerol ⇌ CMP + Phosphatidylglycerophosphate dihexadec-9-enoyl | cytosol | 2.7.8.5 | - | -
CDP-diacylglycerol synthetase (n-C18:0) | CTP + 1,2-dioctadecanoyl-sn-glycerol 3-phosphate ⇌ PPi + CDP-1,2-dioctadecanoylglycerol | cytosol | 2.7.7.41 | - | -
Phosphatidylglycerol synthase (n-C18:0) | Glycerol-3-phosphate + CDP-1,2-dioctadecanoylglycerol ⇌ CMP + Phosphatidylglycerophosphate dioctadecanoyl | cytosol | 2.7.8.5 | - | -
CDP-diacylglycerol synthetase (n-C18:1) | CTP + 1,2-dioctadec-11-enoyl-sn-glycerol 3-phosphate ⇌ PPi + CDP-1,2-dioctadec-11-enoylglycerol | cytosol | 2.7.7.41 | - | -
Phosphatidylglycerol synthase (n-C18:1) | Glycerol-3-phosphate + CDP-1,2-dioctadec-11-enoylglycerol ⇌ CMP + Phosphatidylglycerophosphate dioctadec-11-enoyl | cytosol | 2.7.8.5 | - | -
ribonucleoside-triphosphate reductase (CTP) (flavodoxin) | CTP + flavodoxin (reduced) ⇌ H2O + dCTP + flavodoxin (oxidized) | cytosol | - | - | -
flavodoxin reductase (NADPH) | NADPH + H+ + flavodoxin (oxidized) ⇌ NADP + flavodoxin (reduced) | cytosol | 1.18.1.2 | - | -
ribonucleoside-triphosphate reductase (ATP) (flavodoxin) | ATP + flavodoxin (reduced) ⇌ H2O + dATP + flavodoxin (oxidized) | cytosol | - | - | -
rxn90003 | H+ + dATP + 3-Phosphoglycerate ⇌ dADP + 1,3-Bisphospho-D-glycerate | cytosol | 2.7.2.3 | - | -
rxn90002 | H+ + 3-Phosphoglycerate + dGTP ⇌ 1,3-Bisphospho-D-glycerate + dGDP | cytosol | 2.7.2.3 | - | -
mevalonate kinase (ctp) | CTP + Mevalonic acid → CDP + 5-phosphomevalonate | cytosol | 2.7.1.36 | - | -
phosphopantothenate-cysteine ligase | CTP + L-Cysteine + 4-phosphopantothenate → Phosphate + H+ + CDP + (R)-4'-Phosphopantothenoyl-L-cysteine | cytosol | 6.3.2.5 | - | -
isoheptadecanoyl-phosphatidate cytidylyltransferase | CTP + 1,2-diisoheptadecanoyl-sn-glycerol 3-phosphate ⇌ PPi + CDP-1,2-diisoheptadecanoylglycerol | cytosol | 2.7.7.41 | - | -
isoheptadecanoyl-CDPdiacylglycerol:sn-glycerol-3-phosphate 3-phosphatidyltransferase | Glycerol-3-phosphate + CDP-1,2-diisoheptadecanoylglycerol → CMP + Diisoheptadecanoylphosphatidylglycerophosphate | cytosol | 2.7.8.5 | - | -
anteisoheptadecanoyl-phosphatidate cytidylyltransferase | CTP + 1,2-dianteisoheptadecanoyl-sn-glycerol 3-phosphate ⇌ PPi + CDP-1,2-dianteisoheptadecanoylglycerol | cytosol | 2.7.7.41 | - | -
anteisoheptadecanoyl-CDPdiacylglycerol:sn-glycerol-3-phosphate 3-phosphatidyltransferase | Glycerol-3-phosphate + CDP-1,2-dianteisoheptadecanoylglycerol → CMP + Dianteisoheptadecanoylphosphatidylglycerophosphate | cytosol | 2.7.8.5 | - | -
isotetradecanoyl-phosphatidate cytidylyltransferase | CTP + 1,2-diisotetradecanoyl-sn-glycerol 3-phosphate ⇌ PPi + CDP-1,2-diisotetradecanoylglycerol | cytosol | 2.7.7.41 | - | -
isotetradecanoyl-CDPdiacylglycerol:sn-glycerol-3-phosphate 3-phosphatidyltransferase | Glycerol-3-phosphate + CDP-1,2-diisotetradecanoylglycerol → CMP + Diisotetradecanoylphosphatidylglycerophosphate | cytosol | 2.7.8.5 | - | -
isopentadecanoyl-phosphatidate cytidylyltransferase | CTP + 1,2-diisopentadecanoyl-sn-glycerol 3-phosphate ⇌ PPi + CDP-1,2-diisopentadecanoylglycerol | cytosol | 2.7.7.41 | - | -
isopentadecanoyl-CDPdiacylglycerol:sn-glycerol-3-phosphate 3-phosphatidyltransferase | Glycerol-3-phosphate + CDP-1,2-diisopentadecanoylglycerol → CMP + Diisopentadecanoylphosphatidylglycerophosphate | cytosol | 2.7.8.5 | - | -
anteisopentadecanoyl-phosphatidate cytidylyltransferase | CTP + 1,2-dianteisopentadecanoyl-sn-glycerol 3-phosphate ⇌ PPi + CDP-1,2-dianteisopentadecanoylglycerol | cytosol | 2.7.7.41 | - | -
anteisopentadecanoyl-CDPdiacylglycerol:sn-glycerol-3-phosphate 3-phosphatidyltransferase | Glycerol-3-phosphate + CDP-1,2-dianteisopentadecanoylglycerol → CMP + Dianteisopentadecanoylphosphatidylglycerophosphate | cytosol | 2.7.8.5 | - | -
isohexadecanoyl-phosphatidate cytidylyltransferase | CTP + 1,2-diisohexadecanoyl-sn-glycerol 3-phosphate ⇌ PPi + CDP-1,2-diisohexadecanoylglycerol | cytosol | 2.7.7.41 | - | -
isohexadecanoyl-CDPdiacylglycerol:sn-glycerol-3-phosphate 3-phosphatidyltransferase | Glycerol-3-phosphate + CDP-1,2-diisohexadecanoylglycerol → CMP + Diisohexadecanoylphosphatidylglycerophosphate | cytosol | 2.7.8.5 | - | -
D-Glucose-6-phosphate ketol-isomerase | D-glucose-6-phosphate ⇌ D-fructose-6-phosphate | cytosol | 5.3.1.9 | - | -
trans-1,2-dihydrobenzene-1,2-diol:NADP+ oxidoreductase | NADP + trans-1,2-Dihydrobenzene-1,2-diol → NADPH + H+ + Catechol | cytosol | 1.3.1.20 | - | -
6-Phospho-beta-D-glucosyl-(1,4)-D-gluxose glucohydrolase | H2O + cellobiose 6-phoshate → D-Glucose + D-glucose-6-phosphate | cytosol | 3.2.1.86 | - | -
xylose isomerase | D-Glucose ⇌ D-Fructose | cytosol | 5.3.1.5 | - | -
ATP:D-fructose 6-phosphotransferase | ATP + D-Fructose → ADP + D-fructose-6-phosphate | cytosol | 2.7.1.1, 2.7.1.4 | - | -
Amylomaltase (maltohexaose) | Maltose + Maltohexaose ⇌ D-Glucose + Maltoheptaose | cytosol | 2.4.1.25 | - | -
Glucokinase | ATP + D-Glucose → ADP + beta-D-Glucose 6-phosphate | cytosol | 2.7.1.2 | - | -
beta-glucosidase (methyl-alpha-D-glucoside) | H2O + alpha-Methyl-D-glucoside ⇌ D-Glucose + Methanol | cytosol | 3.2.1.21 | - | -
beta-glucosidase | H2O + beta-Methylglucoside ⇌ D-Glucose + Methanol | cytosol | 3.2.1.21 | - | -
Protein-L-glutamate-O4-methyl-ester acylhydrolase | H2O + Protein glutamate methyl ester ⇌ H+ + Methanol + Protein glutamate | cytosol | 3.1.1.61 | - | -
S-Adenosyl-L-methionine:protein-L-glutamate O-methyltransferase | S-Adenosyl-L-methionine + Protein glutamate → S-Adenosyl-homocysteine + Protein glutamate methyl ester | cytosol | 2.1.1.80 | - | -
Glycerophosphodiester glycerophosphohydrolase | H2O + Glycerophosphodiester → Alcohol + Glycerol-3-phosphate | cytosol | 3.1.4.46 | - | -
thiol-containing-reductant:hydroperoxide oxidoreductase | H2O + Alcohol + R-S-S-R → 2 RSH + ROOH | cytosol | 1.11.1.15 | - | -
thiol-containing-reductant:hydroperoxide oxidoreductase | 2 RSH + ROOH ⇌ H2O + ROH + R-S-S-R | cytosol | 1.11.1.15 | - | -
G3POA_BS | Glycerol-3-phosphate + 0.1 Palmitoyl-CoA + 0.03 strcoa + 0.03 Myristoyl-CoA + 0.07 fa11coa + 0.17 fa12coa + 0.01 fa1coa + 0.2 fa3coa + 0.34 fa4coa + 0.05 fa6coa ⇌ CoA + 0.01 1ag3p_BS | cytosol | 2.3.1.15 | - | -
glycerol-3-phosphate O-acyltransferase | Glycerol-3-phosphate + 0.1 Palmitoyl-CoA + 0.03 strcoa + 0.03 Myristoyl-CoA + 0.07 Iso-C17:0 CoA + 0.17 Anteiso-C17:0 CoA + 0.01 Iso-C14:0 CoA + 0.2 Iso-C15:0 CoA + 0.34 Anteiso-C15:0 CoA + 0.05 Iso-C16:0 CoA ⇌ CoA + 0.01 1ag3p_BS | cytosol | 2.3.1.15 | - | -
glycerol-3-phosphate acyltransferase (C12:0) | Glycerol-3-phosphate + Dodecanoyl-ACP → ACP + 1-dodecanoyl-sn-glycerol 3-phosphate | cytosol | 2.3.1.15 | - | -
tetradecanoyl-ACP:[acyl-carrier-protein] transferase | CoA + Myristoyl-ACP ⇌ Myristoyl-CoA + ACP | cytosol | 2.3.1.1 | - | -
myristoyl-glycerol-3-phosphate O-acyltransferase | Glycerol-3-phosphate + Myristoyl-CoA → CoA + 1-tetradecanoyl-sn-glycerol 3-phosphate | cytosol | 2.3.1.15 | - | -
1-tetradecanoyl-sn-glycerol 3-phosphate O-acyltransferase (n-C14:0) | Myristoyl-ACP + 1-tetradecanoyl-sn-glycerol 3-phosphate → ACP + 1,2-ditetradecanoyl-sn-glycerol 3-phosphate | cytosol | 2.3.1.51 | - | -
1-tetradec-7-enoyl-sn-glycerol 3-phosphate O-acyltransferase (n-C14:1) | Tetradecenoyl-ACP + 1-tetradec-7-enoyl-sn-glycerol 3-phosphate ⇌ ACP + 1,2-ditetradec-7-enoyl-sn-glycerol 3-phosphate | cytosol | 2.3.1.51 | - | -
1-octadec-7-enoyl-sn-glycerol 3-phosphate O-acyltransferase (n-C18:1) | Octadecenoyl-ACP + 1-octadec-11-enoyl-sn-glycerol 3-phosphate ⇌ ACP + 1,2-dioctadec-11-enoyl-sn-glycerol 3-phosphate | cytosol | 2.3.1.51 | - | -
glycerol-3-phosphate acyltransferase (C14:1) | Glycerol-3-phosphate + Tetradecenoyl-ACP ⇌ ACP + 1-tetradec-7-enoyl-sn-glycerol 3-phosphate | cytosol | 2.3.1.15 | - | -
glycerol-3-phosphate acyltransferase (C18:1) | Glycerol-3-phosphate + Octadecenoyl-ACP ⇌ ACP + 1-octadec-11-enoyl-sn-glycerol 3-phosphate | cytosol | 2.3.1.15 | - | -
myristoyl-1-acylglycerol-3-phosphate O-acyltransferase | Myristoyl-CoA + 1-tetradecanoyl-sn-glycerol 3-phosphate → CoA + 1,2-ditetradecanoyl-sn-glycerol 3-phosphate | cytosol | 2.3.1.51 | - | -
1-tetradecanoyl-sn-glycerol 3-phosphate O-acyltransferase (n-C12:0) | Dodecanoyl-ACP + 1-dodecanoyl-sn-glycerol 3-phosphate → ACP + 1,2-didodecanoyl-sn-glycerol 3-phosphate | cytosol | 2.3.1.51 | - | -
glycerol-3-phosphate acyltransferase (C14:0) | Glycerol-3-phosphate + Myristoyl-ACP → ACP + 1-tetradecanoyl-sn-glycerol 3-phosphate | cytosol | 2.3.1.15 | - | -
glycerol-3-phosphate acyltransferase (C16:0) | Glycerol-3-phosphate + Palmitoyl-ACP → ACP + 1-hexadecanoyl-sn-glycerol 3-phosphate | cytosol | 2.3.1.15 | - | -
1-hexadecanoyl-sn-glycerol 3-phosphate O-acyltransferase (n-C16:0) | Palmitoyl-ACP + 1-hexadecanoyl-sn-glycerol 3-phosphate → ACP + 1,2-dihexadecanoyl-sn-glycerol 3-phosphate | cytosol | 2.3.1.51 | - | -
palmitoyl-1-acylglycerol-3-phosphate O-acyltransferase | Palmitoyl-CoA + 1-hexadecanoyl-sn-glycerol 3-phosphate → CoA + 1,2-dihexadecanoyl-sn-glycerol 3-phosphate | cytosol | 2.3.1.51 | - | -
glycerol-3-phosphate acyltransferase (C16:1) | Glycerol-3-phosphate + Hexadecenoyl-ACP → ACP + 1-hexadec-9-enoyl-sn-glycerol 3-phosphate | cytosol | 2.3.1.15 | - | -
1-hexadec-7-enoyl-sn-glycerol 3-phosphate O-acyltransferase (n-C16:1) | Hexadecenoyl-ACP + 1-hexadec-9-enoyl-sn-glycerol 3-phosphate → ACP + 1,2-dihexadec-9-enoyl-sn-glycerol 3-phosphate | cytosol | 2.3.1.51 | - | -
glycerol-3-phosphate acyltransferase (C18:0) | Glycerol-3-phosphate + Octadecanoyl-ACP → ACP + 1-octadecanoyl-sn-glycerol 3-phosphate | cytosol | 2.3.1.15 | - | -
1-octadecanoyl-sn-glycerol 3-phosphate O-acyltransferase (n-C18:0) | Octadecanoyl-ACP + 1-octadecanoyl-sn-glycerol 3-phosphate → ACP + 1,2-dioctadecanoyl-sn-glycerol 3-phosphate | cytosol | 2.3.1.51 | - | -
stearoyl-1-acylglycerol-3-phosphate O-acyltransferase | strcoa + 1-octadecanoyl-sn-glycerol 3-phosphate → CoA + 1,2-dioctadecanoyl-sn-glycerol 3-phosphate | cytosol | 2.3.1.51 | - | -
palmitoyl-glycerol-3-phosphate O-acyltransferase | Glycerol-3-phosphate + Palmitoyl-CoA → CoA + 1-hexadecanoyl-sn-glycerol 3-phosphate | cytosol | 2.3.1.15 | - | -
isoheptadecanoyl-glycerol-3-phosphate O-acyltransferase | Glycerol-3-phosphate + fa11coa → CoA + 1-isoheptadecanoyl-sn-glycerol 3-phosphate | cytosol | 2.3.1.15 | - | -
isoheptadecanoyl-1-acylglycerol-3-phosphate O-acyltransferase | fa11coa + 1-isoheptadecanoyl-sn-glycerol 3-phosphate → CoA + 1,2-diisoheptadecanoyl-sn-glycerol 3-phosphate | cytosol | 2.3.1.51 | - | -
anteisoheptadecanoyl-glycerol-3-phosphate O-acyltransferase | Glycerol-3-phosphate + fa12coa → CoA + 1-anteisoheptadecanoyl-sn-glycerol 3-phosphate | cytosol | 2.3.1.15 | - | -
anteisoheptadecanoyl-1-acylglycerol-3-phosphate O-acyltransferase | fa12coa + 1-anteisoheptadecanoyl-sn-glycerol 3-phosphate → CoA + 1,2-dianteisoheptadecanoyl-sn-glycerol 3-phosphate | cytosol | 2.3.1.51 | - | -
isotetradecanoyl-glycerol-3-phosphate O-acyltransferase | Glycerol-3-phosphate + fa1coa → CoA + 1-isotetradecanoyl-sn-glycerol 3-phosphate | cytosol | 2.3.1.15 | - | -
isotetradecanoyl-1-acylglycerol-3-phosphate O-acyltransferase | fa1coa + 1-isotetradecanoyl-sn-glycerol 3-phosphate → CoA + 1,2-diisotetradecanoyl-sn-glycerol 3-phosphate | cytosol | 2.3.1.51 | - | -
isopentadecanoyl-glycerol-3-phosphate O-acyltransferase | Glycerol-3-phosphate + fa3coa → CoA + 1-isopentadecanoyl-sn-glycerol 3-phosphate | cytosol | 2.3.1.15 | - | -
isopentadecanoyl-1-acylglycerol-3-phosphate O-acyltransferase | fa3coa + 1-isopentadecanoyl-sn-glycerol 3-phosphate → CoA + 1,2-diisopentadecanoyl-sn-glycerol 3-phosphate | cytosol | 2.3.1.51 | - | -
anteisopentadecanoyl-glycerol-3-phosphate O-acyltransferase | Glycerol-3-phosphate + fa4coa → CoA + 1-anteisopentadecanoyl-sn-glycerol 3-phosphate | cytosol | 2.3.1.15 | - | -
anteisopentadecanoyl-1-acylglycerol-3-phosphate O-acyltransferase | fa4coa + 1-anteisopentadecanoyl-sn-glycerol 3-phosphate → CoA + 1,2-dianteisopentadecanoyl-sn-glycerol 3-phosphate | cytosol | 2.3.1.51 | - | -
isohexadecanoyl-glycerol-3-phosphate O-acyltransferase | Glycerol-3-phosphate + fa6coa → CoA + 1-isohexadecanoyl-sn-glycerol 3-phosphate | cytosol | 2.3.1.15 | - | -
isohexadecanoyl-1-acylglycerol-3-phosphate O-acyltransferase | fa6coa + 1-isohexadecanoyl-sn-glycerol 3-phosphate → CoA + 1,2-diisohexadecanoyl-sn-glycerol 3-phosphate | cytosol | 2.3.1.51 | - | -
Glycerone phosphate phosphohydrolase (alkaline optimum) | H2O + Glycerone-phosphate → Phosphate + H+ + Glycerone | cytosol | 3.1.3.1 | - | -
Dethiobiotin:sulfur sulfurtransferase | 2 S + Dethiobiotin → BIOT + H2S | cytosol | 2.8.1.6 | - | -
Biotin:apo-[acetyl-CoA:carbondioxide ligase (ADP-forming)] ligase | ATP + H+ + BIOT + Apo-[acetyl-CoA carboxylase] → PPi + AMP + Holo-[acetyl-CoA carboxylase] | cytosol | 6.3.4.15 | - | -
sn-Glycero-3-phospho-1-inositol glycerophosphohydrolase | H2O + sn-glycero-3-Phospho-1-inositol → Glycerol-3-phosphate + L-Inositol | cytosol | 3.1.4.44, 3.1.4.46 | - | -
5-Methyltetrahyfrofolate:(acceptor) oxidoreductase | 5-10-Methylenetetrahydrofolate + FADH2 ⇌ FAD + 5-Methyltetrahydrofolate | cytosol | 1.5.1.20, 1.7.99.5 | - | -
Phenol sulfate sulfohydrolase | H2O + Arylsulfate → Sulfate + H+ + Phenol | cytosol | 3.1.6.1 | - | -
Sulfate adenyltransferase | H2O + ATP + GTP + Sulfate → Phosphate + PPi + GDP + APS | cytosol | 2.7.7.4 | - | -
S-(5-deoxy-D-ribos-5-yl)-L-homocysteine homocysteine-lyase | H2O + S-Ribosylhomocysteine → D-Ribose + Homocysteine | cytosol | 4.4.1.21 | - | -
citrate hydro-lyase | Citrate ⇌ Isocitrate | cytosol | 4.2.1.3 | - | -
10-Formyltetrahydrofolate:L-glutamate ligase (ADP-forming) | ATP + L-Glutamate + 10-Formyltetrahydrofolate → ADP + Phosphate + H+ + 10-Formyl-THF-L-glutamate | cytosol | 6.3.2.12, 6.3.2.17 | - | -
10-Formyltetrahydrofolyl L-glutamate:L-glutamate gamma-ligase | ATP + L-Glutamate + 10-Formyl-THF-L-glutamate → ADP + Phosphate + H+ + 10-Formyl-THF-polyglutamate | cytosol | 6.3.2.17 | - | -
Lactose 6-phosphate galactohydrolase | H2O + Lactose-6-phosphate → Phosphate + H+ + LACT | cytosol | 3.2.1.23 | - | -
Lactose galactohydrolase | H2O + LACT → D-Glucose + Galactose | cytosol | 3.2.1.108, 3.2.1.23 | - | -
aldose-1-epimerase | beta D-Galactose ⇌ Galactose | cytosol | 5.1.3.3 | - | -
Isomaltose 6-alpha-D-glucanohydrolase | H2O + Brachiose → 2 D-Glucose | cytosol | 3.2.1.10 | - | -
NTP phosphohydrolase | H2O + NTP → Phosphate + H+ + NDP | cytosol | 3.6.1.15 | - | -
Purine nucleoside:orthophosphate ribosyltransferase | Phosphate + H+ + Nebularine ⇌ Purine + Ribose 1-phosphate | cytosol | 2.4.2.1 | - | -
Shikimate:NADP+ 5-oxidoreductase | NADPH + H+ + 5-Dehydroshikimate → NADP + Shikimate | cytosol | 1.1.1.25 | - | -
O-Succinyl-L-homoserine succinate-lyase (adding cysteine) | Succinate + Cystathionine ⇌ L-Cysteine + O-Succinyl-L-homoserine | cytosol | 2.5.1.48, 4.2.99.9 | - | -
thiazole phosphate synthesis (xylulose 5-phosphate), yeast-specific | Glycine + H+ + L-Cysteine + D-Xylulose5-phosphate + O-Acetyl-L-homoserine → 3 H2O + CO2 + NH3 + Pyruvate + Acetate + GABA + 4-Methyl-5--2-phosphoethyl-thiazole | cytosol | - | - | -
(R)-10-Hydroxystearate 10-hydro-lyase | H2O + Oleate → (R)-10-Hydroxystearate | cytosol | 4.2.1.53 | - | -
D-O-Phosphoserine phosphohydrolase | H2O + D-O-Phosphoserine → Phosphate + H+ + D-Serine | cytosol | 3.1.3.3 | - | -
dTDPglucose 4-epimerase | dTDPglucose ⇌ dTDP-galactose | cytosol | 5.1.3.2 | - | -
2-Acetolactate methylmutase | 2-Oxo-3-hydroxyisovalerate → ALCTT | cytosol | 5.4.99.3, 1.1.1.86 | - | -
Galactosylglycerol galactohydrolase | H2O + Galactosylglycerol → Glycerol + Galactose | cytosol | 3.2.1.23 | - | -
(S,S)-Butane-2,3-diol:NAD+ oxidoreductase | NAD + (S,S)-2,3-Butanediol ⇌ NADH + H+ + (S)-Acetoin | cytosol | 1.1.1.76 | - | -
N-Acetylmuramoyl-Ala amidohydrolase | H2O + N-Acetylmuramoyl-Ala ⇌ L-Alanine + N-Acetyl-D-muramoate | cytosol | 3.5.1.28 | - | -
N-Acetylmuramoyl-Ala amidohydrolase | H2O + N-Acetylmuramoyl-Ala ⇌ L-Alanine + N-Acetylmuramate | cytosol | 3.5.1.28 | - | -
Trihexosylceramide N-acetylhexosaminohydrolase | H2O + Globoside → N-Acetyl-D-chondrosamine + Trihexosylceramide | cytosol | 3.2.1.52 | - | -
3-Phospho-D-erythronate hydro-lyase | 3-Phospho-D-erythronate ⇌ H2O + Phosphoenol-4-deoxy-3-tetrulosonate | cytosol | 4.2.1.11 | - | -
(S)-4-Amino-5-oxopentanoate:NADP+ 5-oxidoreductase | NADP + Phosphate + L-Glutamate1-semialdehyde ⇌ NADPH + L-Glutamyl 1-phosphate | cytosol | 1.2.1.41 | - | -
Glycoprotein-N-acetyl-D-glucosaminyl-phospho-D-mannose | H2O + Glycoprotein N-acetyl-D-glucosaminyl-phospho-D-mannose → N-Acetyl-D-glucosamine + Glycoprotein phospho-D-mannose | cytosol | 3.1.4.45 | - | -
Glycodeoxycholate amidohydrolase | H2O + Glycodeoxycholate ⇌ Glycine + Deoxycholate | cytosol | 3.5.1.24 | - | -